A KEGG organism pathway
Organism: Kutzneria albida (Prokaryotes > Bacteria > Actinomycetota > Kutzneria) (part 1 of 3)
Genes are placed on KEGG's reference pathway by orthology. The organism may not use every step.

## Reaction sequence 1
(1) beta-D-Glucose 6-phosphate <=> D-Glucono-1,5-lactone 6-phosphate. beta-D-Glucose 6-phosphate + NADP+ <=> D-Glucono-1,5-lactone 6-phosphate + NADPH + H+ (R02736, EC 1.1.1.363, 1.1.1.49). Catalysed by glucose-6-phosphate 1-dehydrogenase: KALB_2809. Alternatively: beta-D-Glucose 6-phosphate + NAD+ <=> D-Glucono-1,5-lactone 6-phosphate + NADH + H+ (R10907, EC 1.1.1.363). Catalysed by glucose-6-phosphate 1-dehydrogenase: KALB_2809.
(2) D-Glucono-1,5-lactone 6-phosphate <=> 6-Phospho-D-gluconate. D-Glucono-1,5-lactone 6-phosphate + H2O <=> 6-Phospho-D-gluconate (R02035, EC 3.1.1.31). Catalysed by 6-phosphogluconolactonase: KALB_2807; 6-phosphogluconolactonase: KALB_2644, KALB_5548.
(3) 6-Phospho-D-gluconate <=> D-Ribulose 5-phosphate. 6-Phospho-D-gluconate + NADP+ <=> D-Ribulose 5-phosphate + CO2 + NADPH + H+ (R01528, EC 1.1.1.44). Catalysed by 6-phosphogluconate dehydrogenase: KALB_3, KALB_7002. Alternatively: 6-Phospho-D-gluconate + NAD+ <=> D-Ribulose 5-phosphate + CO2 + NADH + H+ (R10221, EC 1.1.1.343). Catalysed by 6-phosphogluconate dehydrogenase: KALB_3, KALB_7002.
(4) D-Ribulose 5-phosphate <=> D-Xylulose 5-phosphate (R01529, EC 5.1.3.1). Catalysed by ribulose-phosphate 3-epimerase: KALB_2780.
(5) From the product of step 3: D-Ribulose 5-phosphate <=> D-Ribose 5-phosphate. D-Ribose 5-phosphate <=> D-Ribulose 5-phosphate (R01056, EC 5.3.1.6). Catalysed by ribose 5-phosphate isomerase B: KALB_1539, KALB_8399.
(6) D-Ribose 5-phosphate + D-Xylulose 5-phosphate <=> Sedoheptulose 7-phosphate + D-Glyceraldehyde 3-phosphate. Sedoheptulose 7-phosphate + D-Glyceraldehyde 3-phosphate <=> D-Ribose 5-phosphate + D-Xylulose 5-phosphate (R01641, EC 2.2.1.1). Catalysed by transketolase: KALB_2812, KALB_4587, KALB_7055, KALB_7056.
(7) Sedoheptulose 7-phosphate + D-Glyceraldehyde 3-phosphate <=> D-Erythrose 4-phosphate + D-Fructose 6-phosphate (R08575, EC 2.2.1.2). Catalysed by transaldolase: KALB_2811, KALB_5402.
(8) D-Erythrose 4-phosphate + D-Xylulose 5-phosphate <=> D-Fructose 6-phosphate + D-Glyceraldehyde 3-phosphate. D-Fructose 6-phosphate + D-Glyceraldehyde 3-phosphate <=> D-Erythrose 4-phosphate + D-Xylulose 5-phosphate (R01067, EC 2.2.1.1). Catalysed by transketolase: KALB_2812, KALB_4587, KALB_7055, KALB_7056.
(9) D-Fructose 6-phosphate <=> alpha-D-Glucose 6-phosphate. alpha-D-Glucose 6-phosphate <=> D-Fructose 6-phosphate (R13199, EC 5.3.1.9). Catalysed by glucose-6-phosphate isomerase: KALB_2810.
(10) alpha-D-Glucose 6-phosphate <=> beta-D-Glucose 6-phosphate (R02739, EC 5.3.1.9). Catalysed by glucose-6-phosphate isomerase: KALB_2810.

## Reaction sequence 2
(1) L-Aspartate <=> 4-Phospho-L-aspartate. ATP + L-Aspartate <=> ADP + 4-Phospho-L-aspartate (R00480, EC 2.7.2.4). Catalysed by aspartate kinase: KALB_269, KALB_3667, KALB_438.
(2) 4-Phospho-L-aspartate <=> L-Aspartate 4-semialdehyde. L-Aspartate 4-semialdehyde + Orthophosphate + NADP+ <=> 4-Phospho-L-aspartate + NADPH + H+ (R02291, EC 1.2.1.11). Catalysed by aspartate-semialdehyde dehydrogenase: KALB_270.
(3) L-Aspartate 4-semialdehyde <=> L-2,4-Diaminobutanoate. L-Glutamate + L-Aspartate 4-semialdehyde <=> 2-Oxoglutarate + L-2,4-Diaminobutanoate (R06977, EC 2.6.1.76). Catalysed by diaminobutyrate-2-oxoglutarate transaminase: KALB_3096, KALB_3666, KALB_437, KALB_5917.
(4) L-2,4-Diaminobutanoate <=> N(gamma)-Acetyldiaminobutyrate. L-2,4-Diaminobutanoate + Acetyl-CoA <=> N(gamma)-Acetyldiaminobutyrate + CoA (R06978, EC 2.3.1.178). Catalysed by L-2,4-diaminobutyric acid acetyltransferase: KALB_3097.
(5) N(gamma)-Acetyldiaminobutyrate <=> Ectoine. N(gamma)-Acetyldiaminobutyrate <=> H2O + Ectoine (R06979, EC 4.2.1.108). Catalysed by L-ectoine synthase: KALB_3095.

## Reaction sequence 3 (genes listed for only part of it)
(1) Oxaloacetate + Propanoyl-CoA <=> 2-Methylcitrate. 2-Methylcitrate + CoA <=> Propanoyl-CoA + Oxaloacetate + H2O (R00931, EC 2.3.3.5). Catalysed by 2-methylcitrate synthase: KALB_6333.
(2) 2-Methylcitrate <=> 2-Methyl-trans-aconitate. Reaction R11263. No gene is listed for this step.
(3) 2-Methyl-trans-aconitate <=> (Z)-But-2-ene-1,2,3-tricarboxylate. Reaction R11264. No gene is listed for this step.
  Alternative to steps 2-3: 2-Methylcitrate <=> (Z)-But-2-ene-1,2,3-tricarboxylate. 2-Methylcitrate <=> (Z)-But-2-ene-1,2,3-tricarboxylate + H2O (R04424, EC 4.2.1.79). Catalysed by 2-methylcitrate dehydratase: KALB_6334.
(4) (Z)-But-2-ene-1,2,3-tricarboxylate <=> (2S,3R)-3-Hydroxybutane-1,2,3-tricarboxylate. (2S,3R)-3-Hydroxybutane-1,2,3-tricarboxylate <=> (Z)-But-2-ene-1,2,3-tricarboxylate + H2O (R04425, EC 4.2.1.99). Catalysed by aconitate hydratase A / 2-methylisocitrate dehydratase: KALB_2962.
(5) (2S,3R)-3-Hydroxybutane-1,2,3-tricarboxylate <=> Succinate. (2S,3R)-3-Hydroxybutane-1,2,3-tricarboxylate <=> Pyruvate + Succinate (R00409, EC 4.1.3.30). Catalysed by isocitrate/methylisocitrate lyase: KALB_3799.
(6) Succinate <=> Fumarate. Quinone + Succinate <=> Hydroquinone + Fumarate (R02164, EC 1.3.5.1). Catalysed by succinate dehydrogenase flavoprotein subunit: KALB_3188, KALB_6681, KALB_8035; succinate dehydrogenase iron-sulfur subunit: KALB_3187, KALB_6680, KALB_8036; succinate dehydrogenase cytochrome b subunit: KALB_3189, KALB_8033; succinate dehydrogenase membrane anchor subunit: KALB_8034.
(7) Fumarate <=> (S)-Malate. (S)-Malate <=> Fumarate + H2O (R01082, EC 4.2.1.2). Catalysed by fumarate hydratase, class I: KALB_6863; fumarate hydratase, class II: KALB_5593, KALB_887.
(8) (S)-Malate <=> Oxaloacetate. (S)-Malate + NAD+ <=> Oxaloacetate + NADH + H+ (R00342, EC 1.1.1.37). Catalysed by malate dehydrogenase: KALB_8067.

## Reaction sequence 4
(1) beta-D-Glucose 6-phosphate <=> D-Glucono-1,5-lactone 6-phosphate. Reaction R02736 (KALB_2809), as in step 1 of reaction sequence 1.
(2) D-Glucono-1,5-lactone 6-phosphate <=> 6-Phospho-D-gluconate. Reaction R02035 (KALB_2807, KALB_2644, KALB_5548), as in step 2 of reaction sequence 1.
(3) 6-Phospho-D-gluconate <=> 2-Dehydro-3-deoxy-6-phospho-D-gluconate. 6-Phospho-D-gluconate <=> 2-Dehydro-3-deoxy-6-phospho-D-gluconate + H2O (R02036, EC 4.2.1.12). Catalysed by phosphogluconate dehydratase: KALB_6684.
(4) 2-Dehydro-3-deoxy-6-phospho-D-gluconate <=> D-Glyceraldehyde 3-phosphate + Pyruvate (R05605, EC 4.1.2.14). Catalysed by 2-dehydro-3-deoxyphosphogluconate aldolase / (4S)-4-hydroxy-2-oxoglutarate aldolase: KALB_3867, KALB_6685.

## Reaction sequence 5 (genes listed for only part of it)
(1) Acetyl-CoA <=> Pyruvate. 2 Reduced ferredoxin + Acetyl-CoA + CO2 + 2 H+ <=> 2 Oxidized ferredoxin + Pyruvate + CoA (R01196, EC 1.2.7.11). Catalysed by 2-oxoglutarate/2-oxoacid ferredoxin oxidoreductase subunit alpha: KALB_8281; 2-oxoglutarate/2-oxoacid ferredoxin oxidoreductase subunit beta: KALB_8282.
(2) Pyruvate <=> Phosphoenolpyruvate. ATP + Pyruvate + H2O <=> AMP + Phosphoenolpyruvate + Orthophosphate (R00199, EC 2.7.9.2). Catalysed by pyruvate, water dikinase: KALB_3639. Alternatively: ATP + Pyruvate + Orthophosphate <=> AMP + Phosphoenolpyruvate + Diphosphate (R00206, EC 2.7.9.1). Catalysed by pyruvate, orthophosphate dikinase: KALB_5822.
(3) Phosphoenolpyruvate <=> Oxaloacetate. Reaction R00345. No gene is listed for this step.
  Alternative to steps 2-3: Pyruvate <=> Oxaloacetate. ATP + Pyruvate + HCO3- <=> ADP + Orthophosphate + Oxaloacetate (R00344, EC 6.4.1.1). Catalysed by pyruvate carboxylase: KALB_7366.
(4) Oxaloacetate <=> (S)-Malate. Reaction R00342 (KALB_8067), as in step 8 of reaction sequence 3.
(5) (S)-Malate <=> Fumarate. Reaction R01082 (KALB_6863, KALB_5593, KALB_887), as in step 7 of reaction sequence 3.
(6) Fumarate <=> Succinate. Reaction R02164 (KALB_3188, KALB_6681, KALB_8035, KALB_3187, KALB_6680, KALB_8036, KALB_3189, KALB_8033, KALB_8034), as in step 6 of reaction sequence 3.
(7) Succinate <=> Succinyl-CoA. ATP + Succinate + CoA <=> ADP + Orthophosphate + Succinyl-CoA (R00405, EC 6.2.1.5). Catalysed by succinyl-CoA synthetase alpha subunit: KALB_8106; succinyl-CoA synthetase beta subunit: KALB_8107.
(8) Succinyl-CoA <=> 2-Oxoglutarate. 2 Reduced ferredoxin + Succinyl-CoA + CO2 + 2 H+ <=> 2 Oxidized ferredoxin + 2-Oxoglutarate + CoA (R01197, EC 1.2.7.11, 1.2.7.3). Catalysed by 2-oxoglutarate/2-oxoacid ferredoxin oxidoreductase subunit alpha: KALB_8281; 2-oxoglutarate/2-oxoacid ferredoxin oxidoreductase subunit beta: KALB_8282.
(9) 2-Oxoglutarate <=> Isocitrate. Isocitrate + NADP+ <=> 2-Oxoglutarate + CO2 + NADPH + H+ (R00267, EC 1.1.1.42). Catalysed by isocitrate dehydrogenase: KALB_8052.
(10) Isocitrate <=> cis-Aconitate. Isocitrate <=> cis-Aconitate + H2O (R01900, EC 4.2.1.3). Catalysed by aconitate hydratase: KALB_2962.
(11) cis-Aconitate <=> Citrate. Citrate <=> cis-Aconitate + H2O (R01325, EC 4.2.1.3). Catalysed by aconitate hydratase: KALB_2962.
(12) Citrate <=> (3S)-Citryl-CoA. Reaction R01322. No gene is listed for this step.
(13) (3S)-Citryl-CoA <=> Oxaloacetate + Acetyl-CoA. Reaction R00354. No gene is listed for this step.

## Reaction sequence 6 (genes listed for only part of it)
(1) Oxaloacetate + Acetyl-CoA <=> Citrate. Citrate + CoA <=> Acetyl-CoA + H2O + Oxaloacetate (R00351, EC 2.3.3.1, 2.3.3.5). Catalysed by citrate synthase: KALB_2471, KALB_2472, KALB_603, KALB_623, KALB_6333.
(2) Citrate <=> cis-Aconitate. Reaction R01325 (KALB_2962), as in step 11 of reaction sequence 5.
(3) cis-Aconitate <=> Isocitrate. Reaction R01900 (KALB_2962), as in step 10 of reaction sequence 5.
(4) Isocitrate <=> Oxalosuccinate. Isocitrate + NADP+ <=> Oxalosuccinate + NADPH + H+ (R01899, EC 1.1.1.42). Catalysed by isocitrate dehydrogenase: KALB_8052.
(5) Oxalosuccinate <=> 2-Oxoglutarate. Oxalosuccinate <=> 2-Oxoglutarate + CO2 (R00268, EC 1.1.1.42). Catalysed by isocitrate dehydrogenase: KALB_8052.
(6) 2-Oxoglutarate <=> L-Glutamate. L-Glutamate + NADP+ + H2O <=> 2-Oxoglutarate + Ammonia + NADPH + H+ (R00248, EC 1.4.1.13, 1.4.1.3). Catalysed by glutamate dehydrogenase (NAD(P)+): KALB_2840; glutamate synthase (NADPH) large chain: KALB_5103, KALB_7028; glutamate synthase (NADPH) small chain: KALB_5104, KALB_7027.
(7) L-Glutamate <=> L-threo-3-Methylaspartate. L-threo-3-Methylaspartate <=> L-Glutamate (R00262, EC 5.4.99.1). Catalysed by methylaspartate mutase sigma subunit: KALB_1482.
(8) L-threo-3-Methylaspartate <=> Mesaconate. L-threo-3-Methylaspartate <=> Mesaconate + Ammonia (R03696, EC 4.3.1.2). Catalysed by methylaspartate ammonia-lyase: KALB_5717.
(9) Mesaconate <=> 2-Methylfumaryl-CoA. Reaction R10904. No gene is listed for this step.
(10) 2-Methylfumaryl-CoA <=> L-erythro-3-Methylmalyl-CoA. Reaction R05076. No gene is listed for this step.
(11) L-erythro-3-Methylmalyl-CoA <=> Glyoxylate. Propanoyl-CoA + Glyoxylate <=> L-erythro-3-Methylmalyl-CoA (R00934, EC 4.1.3.24). Catalysed by malyl-CoA/(S)-citramalyl-CoA lyase: KALB_2473.
(12) Glyoxylate + Acetyl-CoA <=> L-Malyl-CoA. L-Malyl-CoA <=> Acetyl-CoA + Glyoxylate (R00473, EC 4.1.3.24). Catalysed by malyl-CoA/(S)-citramalyl-CoA lyase: KALB_2473.
(13) L-Malyl-CoA <=> (S)-Malate. Reaction R10612. No gene is listed for this step.
(14) (S)-Malate <=> Oxaloacetate. Reaction R00342 (KALB_8067), as in step 8 of reaction sequence 3.

## Reaction sequence 7 (genes listed for only part of it)
(1) CO2 + D-Ribulose 1,5-bisphosphate <=> 3-Phospho-D-glycerate. Reaction R00024. No gene is listed for this step.
(2) 3-Phospho-D-glycerate <=> 3-Phospho-D-glyceroyl phosphate. ATP + 3-Phospho-D-glycerate <=> ADP + 3-Phospho-D-glyceroyl phosphate (R01512, EC 2.7.2.3). Catalysed by phosphoglycerate kinase: KALB_2802.
(3) 3-Phospho-D-glyceroyl phosphate <=> D-Glyceraldehyde 3-phosphate. D-Glyceraldehyde 3-phosphate + Orthophosphate + NAD+ <=> 3-Phospho-D-glyceroyl phosphate + NADH + H+ (R01061, EC 1.2.1.12). Catalysed by glyceraldehyde 3-phosphate dehydrogenase (phosphorylating): KALB_2801, KALB_3637.
(4) D-Glyceraldehyde 3-phosphate <=> Glycerone phosphate (R01015, EC 5.3.1.1). Catalysed by triosephosphate isomerase (TIM): KALB_2803.
(5) D-Glyceraldehyde 3-phosphate + Glycerone phosphate <=> D-Fructose 1,6-bisphosphate. D-Fructose 1,6-bisphosphate <=> Glycerone phosphate + D-Glyceraldehyde 3-phosphate (R01068, EC 4.1.2.13). Catalysed by fructose-bisphosphate aldolase, class II: KALB_8605, KALB_8618; fructose-bisphosphate aldolase, class I: KALB_4168.
(6) D-Fructose 1,6-bisphosphate <=> D-Fructose 6-phosphate. D-Fructose 1,6-bisphosphate + H2O <=> D-Fructose 6-phosphate + Orthophosphate (R00762, EC 3.1.3.11). Catalysed by fructose-1,6-bisphosphatase II: KALB_890.
(7) D-Fructose 6-phosphate + D-Glyceraldehyde 3-phosphate <=> D-Erythrose 4-phosphate + D-Xylulose 5-phosphate. Reaction R01067 (KALB_2812, KALB_4587, KALB_7055, KALB_7056), as in step 8 of reaction sequence 1.
(8) D-Erythrose 4-phosphate + Glycerone phosphate <=> Sedoheptulose 1,7-bisphosphate. Sedoheptulose 1,7-bisphosphate <=> Glycerone phosphate + D-Erythrose 4-phosphate (R01829, EC 4.1.2.13). Catalysed by fructose-bisphosphate aldolase, class II: KALB_8605, KALB_8618; fructose-bisphosphate aldolase, class I: KALB_4168.
(9) From the product of step 7: D-Erythrose 4-phosphate + D-Fructose 6-phosphate <=> Sedoheptulose 7-phosphate + D-Glyceraldehyde 3-phosphate. Reaction R08575 (KALB_2811, KALB_5402), as in step 7 of reaction sequence 1.
(10) From the product of step 8: Sedoheptulose 1,7-bisphosphate <=> Sedoheptulose 7-phosphate. Reaction R01845. No gene is listed for this step.
(11) Sedoheptulose 7-phosphate + D-Glyceraldehyde 3-phosphate <=> D-Ribose 5-phosphate + D-Xylulose 5-phosphate. Reaction R01641 (KALB_2812, KALB_4587, KALB_7055, KALB_7056), as in step 6 of reaction sequence 1.
(12) D-Ribose 5-phosphate <=> D-Ribulose 5-phosphate. Reaction R01056 (KALB_1539, KALB_8399), as in step 5 of reaction sequence 1.
(13) From the product of step 11: D-Xylulose 5-phosphate <=> D-Ribulose 5-phosphate. Reaction R01529 (KALB_2780), as in step 4 of reaction sequence 1.
(14) D-Ribulose 5-phosphate <=> D-Ribulose 1,5-bisphosphate. Reaction R01523. No gene is listed for this step.

## Reaction sequence 8
(1) Phenylacetic acid <=> Phenylacetyl-CoA. ATP + Phenylacetic acid + CoA <=> AMP + Diphosphate + Phenylacetyl-CoA (R02539, EC 6.2.1.30). Catalysed by phenylacetate-CoA ligase: KALB_2096.
(2) Phenylacetyl-CoA <=> 2-(1,2-Epoxy-1,2-dihydrophenyl)acetyl-CoA. Phenylacetyl-CoA + Oxygen + NADPH + H+ <=> 2-(1,2-Epoxy-1,2-dihydrophenyl)acetyl-CoA + H2O + NADP+ (R09838, EC 1.14.13.149). Catalysed by ring-1,2-phenylacetyl-CoA epoxidase subunit PaaA: KALB_2105; ring-1,2-phenylacetyl-CoA epoxidase subunit PaaB: KALB_2106; ring-1,2-phenylacetyl-CoA epoxidase subunit PaaC: KALB_2107; ring-1,2-phenylacetyl-CoA epoxidase subunit PaaD: KALB_2108; ring-1,2-phenylacetyl-CoA epoxidase subunit PaaE: KALB_2109.
(3) 2-(1,2-Epoxy-1,2-dihydrophenyl)acetyl-CoA <=> 2-Oxepin-2(3H)-ylideneacetyl-CoA (R09837, EC 5.3.3.18). Catalysed by 2-(1,2-epoxy-1,2-dihydrophenyl)acetyl-CoA isomerase: KALB_2103, KALB_3251.
(4) 2-Oxepin-2(3H)-ylideneacetyl-CoA <=> 3-Oxo-5,6-dehydrosuberyl-CoA semialdehyde. 2-Oxepin-2(3H)-ylideneacetyl-CoA + H2O <=> 3-Oxo-5,6-dehydrosuberyl-CoA semialdehyde (R09836, EC 3.3.2.12). Catalysed by oxepin-CoA hydrolase / 3-oxo-5,6-dehydrosuberyl-CoA semialdehyde dehydrogenase: KALB_2104.
(5) 3-Oxo-5,6-dehydrosuberyl-CoA semialdehyde <=> 3-Oxo-5,6-dehydrosuberyl-CoA. 3-Oxo-5,6-dehydrosuberyl-CoA semialdehyde + NADP+ + H2O <=> 3-Oxo-5,6-dehydrosuberyl-CoA + NADPH + H+ (R09820, EC 1.2.1.91). Catalysed by oxepin-CoA hydrolase / 3-oxo-5,6-dehydrosuberyl-CoA semialdehyde dehydrogenase: KALB_2104.
(6) 3-Oxo-5,6-dehydrosuberyl-CoA <=> 5-Carboxy-2-pentenoyl-CoA. 3-Oxo-5,6-dehydrosuberyl-CoA + CoA <=> 5-Carboxy-2-pentenoyl-CoA + Acetyl-CoA (R09839, EC 2.3.1.223). Catalysed by 2-(1,2-epoxy-1,2-dihydrophenyl)acetyl-CoA isomerase: KALB_2103, KALB_3251.
(7) 5-Carboxy-2-pentenoyl-CoA <=> (3S)-3-Hydroxyadipyl-CoA. 5-Carboxy-2-pentenoyl-CoA + H2O <=> (3S)-3-Hydroxyadipyl-CoA (R06942, EC 4.2.1.17). Catalysed by enoyl-CoA hydratase: KALB_3289, KALB_7491, KALB_8280; 3-hydroxyacyl-CoA dehydrogenase / enoyl-CoA hydratase / 3-hydroxybutyryl-CoA epimerase: KALB_7733.
(8) (3S)-3-Hydroxyadipyl-CoA <=> 3-Oxoadipyl-CoA. (3S)-3-Hydroxyadipyl-CoA + NAD+ <=> 3-Oxoadipyl-CoA + NADH + H+ (R06941, EC 1.1.1.157, 1.1.1.35). Catalysed by 3-hydroxybutyryl-CoA dehydrogenase: KALB_2098, KALB_3547, KALB_3797, KALB_6552, KALB_7566; 3-hydroxyacyl-CoA dehydrogenase / enoyl-CoA hydratase / 3-hydroxybutyryl-CoA epimerase: KALB_7733.
(9) 3-Oxoadipyl-CoA <=> Succinyl-CoA. Succinyl-CoA + Acetyl-CoA <=> CoA + 3-Oxoadipyl-CoA (R00829, EC 2.3.1.16). Catalysed by acetyl-CoA acyltransferase: KALB_2159, KALB_6813.

## Reaction sequence 9 (genes listed for only part of it)
(1) Glycine <=> L-Serine. 5,10-Methylenetetrahydrofolate + Glycine + H2O <=> Tetrahydrofolate + L-Serine (R00945, EC 2.1.2.1). Catalysed by glycine hydroxymethyltransferase: KALB_2819, KALB_8116.
(2) L-Serine <=> Hydroxypyruvate. L-Serine + Glyoxylate <=> Hydroxypyruvate + Glycine (R00588, EC 2.6.1.45). Catalysed by alanine-glyoxylate transaminase / serine-glyoxylate transaminase / serine-pyruvate transaminase: KALB_2700.
(3) Hydroxypyruvate <=> D-Glycerate. Reaction R01388. No gene is listed for this step.
(4) D-Glycerate <=> 2-Phospho-D-glycerate. D-Glycerate + ATP <=> 2-Phospho-D-glycerate + ADP (R08572, EC 2.7.1.165). Catalysed by glycerate 2-kinase: KALB_1958, KALB_4473.
(5) 2-Phospho-D-glycerate <=> Phosphoenolpyruvate. 2-Phospho-D-glycerate <=> Phosphoenolpyruvate + H2O (R00658, EC 4.2.1.11). Catalysed by enolase 1/2/3: KALB_804.
(6) Phosphoenolpyruvate <=> Oxaloacetate. Reaction R00345. No gene is listed for this step.
(7) Oxaloacetate <=> (S)-Malate. Reaction R00342 (KALB_8067), as in step 8 of reaction sequence 3.
(8) (S)-Malate <=> L-Malyl-CoA. Reaction R01256. No gene is listed for this step.
(9) L-Malyl-CoA <=> Glyoxylate. Reaction R00473 (KALB_2473), as in step 12 of reaction sequence 6.
(10) Glyoxylate <=> Glycine. Reaction R00588 (KALB_2700), as in step 2 of reaction sequence 9.

## Reaction sequence 10
(1) 5-Amino-6-(1-D-ribitylamino)uracil <=> 5-Amino-5-(4-hydroxybenzyl)-6-(D-ribitylimino)-5,6-dihydrouracil. 5-Amino-6-(1-D-ribitylamino)uracil + L-Tyrosine + S-Adenosyl-L-methionine <=> 5-Amino-5-(4-hydroxybenzyl)-6-(D-ribitylimino)-5,6-dihydrouracil + Iminoglycine + L-Methionine + 5'-Deoxyadenosine (R12161, EC 2.5.1.147). Catalysed by FO synthase: KALB_8047.
(2) 5-Amino-5-(4-hydroxybenzyl)-6-(D-ribitylimino)-5,6-dihydrouracil <=> 7,8-Didemethyl-8-hydroxy-5-deazariboflavin. 5-Amino-5-(4-hydroxybenzyl)-6-(D-ribitylimino)-5,6-dihydrouracil + S-Adenosyl-L-methionine <=> 7,8-Didemethyl-8-hydroxy-5-deazariboflavin + Ammonia + L-Methionine + 5'-Deoxyadenosine (R12162, EC 4.3.1.32). Catalysed by FO synthase: KALB_8047.
(3) New starting compound: (2S)-2-Phospholactate <=> (2S)-Lactyl-2-diphospho-5'-guanosine. (2S)-2-Phospholactate + GTP <=> (2S)-Lactyl-2-diphospho-5'-guanosine + Diphosphate (R09397, EC 2.7.7.68). Catalysed by 2-phospho-L-lactate/phosphoenolpyruvate guanylyltransferase: KALB_7396.
(4) (2S)-Lactyl-2-diphospho-5'-guanosine + 7,8-Didemethyl-8-hydroxy-5-deazariboflavin <=> Coenzyme F420-0. 7,8-Didemethyl-8-hydroxy-5-deazariboflavin + (2S)-Lactyl-2-diphospho-5'-guanosine <=> Coenzyme F420-0 + GMP (R09398, EC 2.7.8.28). Catalysed by LPPG:FO 2-phospho-L-lactate transferase: KALB_7913.
(5) Coenzyme F420-0 <=> Coenzyme F420-1. Coenzyme F420-0 + GTP + L-Glutamate <=> Coenzyme F420-1 + GDP + Orthophosphate (R09399, EC 6.3.2.31). Catalysed by dehydro coenzyme F420 reductase / coenzyme F420-0:L-glutamate ligase / coenzyme F420-1:gamma-L-glutamate ligase: KALB_7914.
(6) Coenzyme F420-1 <=> Coenzyme F420. Coenzyme F420-1 + GTP + L-Glutamate <=> Coenzyme F420 + GDP + Orthophosphate (R09400, EC 6.3.2.34). Catalysed by dehydro coenzyme F420 reductase / coenzyme F420-0:L-glutamate ligase / coenzyme F420-1:gamma-L-glutamate ligase: KALB_7914.

## Reaction sequence 11 (genes listed for only part of it)
(1) trans-Cinnamate <=> cis-3-(3-Carboxyethenyl)-3,5-cyclohexadiene-1,2-diol. trans-Cinnamate + Oxygen + NADH + H+ <=> cis-3-(3-Carboxyethenyl)-3,5-cyclohexadiene-1,2-diol + NAD+ (R06783, EC 1.14.12.19). Catalysed by 3-phenylpropionate/trans-cinnamate dioxygenase ferredoxin reductase component: KALB_1398, KALB_3167; 3-phenylpropionate/trans-cinnamate dioxygenase ferredoxin component: KALB_3166, KALB_3720.
(2) cis-3-(3-Carboxyethenyl)-3,5-cyclohexadiene-1,2-diol <=> trans-2,3-Dihydroxycinnamate. Reaction R06785. No gene is listed for this step.
(3) From the substrate of step 1: trans-Cinnamate => trans-3-Hydroxycinnamate. Reaction R06781. No gene is listed for this step.
(4) trans-3-Hydroxycinnamate <=> trans-2,3-Dihydroxycinnamate. trans-3-Hydroxycinnamate + Oxygen + NADH + H+ <=> trans-2,3-Dihydroxycinnamate + H2O + NAD+ (R06787, EC 1.14.13.127). Catalysed by 3-(3-hydroxy-phenyl)propionate hydroxylase: KALB_2278.
(5) trans-2,3-Dihydroxycinnamate <=> 2-Hydroxy-6-ketononatrienedioate. Reaction R06788. No gene is listed for this step.
(6) 2-Hydroxy-6-ketononatrienedioate <=> 2-Hydroxy-2,4-pentadienoate. Reaction R06789. No gene is listed for this step.
(7) 2-Hydroxy-2,4-pentadienoate <=> 4-Hydroxy-2-oxopentanoate. 2-Hydroxy-2,4-pentadienoate + H2O <=> 4-Hydroxy-2-oxopentanoate (R02601, EC 4.2.1.80). Catalysed by 2-keto-4-pentenoate hydratase: KALB_5138.
(8) 4-Hydroxy-2-oxopentanoate <=> Acetaldehyde. Acetaldehyde + Pyruvate <=> 4-Hydroxy-2-oxopentanoate (R00750, EC 4.1.3.39). Catalysed by 4-hydroxy 2-oxovalerate aldolase: KALB_2506, KALB_5136.
(9) Acetaldehyde <=> Acetyl-CoA. Acetaldehyde + CoA + NAD+ <=> Acetyl-CoA + NADH + H+ (R00228, EC 1.2.1.10). Catalysed by acetaldehyde dehydrogenase: KALB_5137.

## Reaction sequence 12 (genes listed for only part of it)
(1) 3,4-Dihydroxyphenylacetate <=> 2-Hydroxy-5-carboxymethylmuconate semialdehyde. 3,4-Dihydroxyphenylacetate + Oxygen <=> 2-Hydroxy-5-carboxymethylmuconate semialdehyde (R03303, EC 1.13.11.15). Catalysed by 3,4-dihydroxyphenylacetate 2,3-dioxygenase: KALB_2082.
(2) 2-Hydroxy-5-carboxymethylmuconate semialdehyde <=> 5-Carboxymethyl-2-hydroxymuconate. 2-Hydroxy-5-carboxymethylmuconate semialdehyde + NAD+ + H2O <=> 5-Carboxymethyl-2-hydroxymuconate + NADH + H+ (R04418, EC 1.2.1.60). Catalysed by 5-carboxymethyl-2-hydroxymuconic-semialdehyde dehydrogenase: KALB_6024.
(3) 5-Carboxymethyl-2-hydroxymuconate <=> 5-Carboxy-2-oxohept-3-enedioate. Reaction R04379. No gene is listed for this step.
(4) 5-Carboxy-2-oxohept-3-enedioate <=> 2-Hydroxyhepta-2,4-dienedioate. 5-Carboxy-2-oxohept-3-enedioate <=> 2-Hydroxyhepta-2,4-dienedioate + CO2 (R04380, EC 4.1.1.68). Catalysed by 5-oxopent-3-ene-1,2,5-tricarboxylate decarboxylase / 2-hydroxyhepta-2,4-diene-1,7-dioate isomerase: KALB_6021.
(5) 2-Hydroxyhepta-2,4-dienedioate <=> 2-Oxohept-3-enedioate. 2-Oxohept-3-enedioate <=> 2-Hydroxyhepta-2,4-dienedioate (R04134, EC 5.3.3.-). Catalysed by 5-oxopent-3-ene-1,2,5-tricarboxylate decarboxylase / 2-hydroxyhepta-2,4-diene-1,7-dioate isomerase: KALB_6021.

## Reaction sequence 13 (genes listed for only part of it)
(1) Sulfate <=> Adenylyl sulfate. ATP + Sulfate <=> Diphosphate + Adenylyl sulfate (R00529, EC 2.7.7.4). Catalysed by sulfate adenylyltransferase subunit 1: KALB_1682; sulfate adenylyltransferase subunit 2: KALB_1683.
(2) Adenylyl sulfate <=> 3'-Phosphoadenylyl sulfate. Reaction R00509. No gene is listed for this step.
(3) 3'-Phosphoadenylyl sulfate <=> Sulfite. Thioredoxin + 3'-Phosphoadenylyl sulfate <=> Thioredoxin disulfide + Sulfite + Adenosine 3',5'-bisphosphate (R02021, EC 1.8.4.8). Catalysed by phosphoadenosine phosphosulfate reductase: KALB_1684.
(4) Sulfite <=> Hydrogen sulfide. Hydrogen sulfide + 6 Oxidized ferredoxin + 3 H2O <=> Sulfite + 6 Reduced ferredoxin + 6 H+ (R00859, EC 1.8.7.1). Catalysed by sulfite reductase (ferredoxin): KALB_1686.

## Reaction sequence 14
(1) Nitrate <=> Nitrite. Nitrite + Acceptor + H2O <=> Nitrate + Reduced acceptor (R00798, EC 1.7.99.-). Catalysed by assimilatory nitrate reductase electron transfer subunit: KALB_1010, KALB_1768; assimilatory nitrate reductase catalytic subunit: KALB_1769.
(2) Nitrite <=> Ammonia. Ammonia + 3 NAD+ + 2 H2O <=> Nitrite + 3 NADH + 3 H+ (R00787, EC 1.7.1.15). Catalysed by nitrite reductase (NADH) large subunit: KALB_1012; nitrite reductase (NADH) small subunit: KALB_1013.

## Further reactions
  Acetyl-CoA <=> Malonyl-CoA. ATP + Acetyl-CoA + HCO3- <=> ADP + Orthophosphate + Malonyl-CoA (R00742, EC 6.4.1.2). Catalysed by acetyl-CoA carboxylase biotin carboxyl carrier protein: KALB_7868; acetyl-CoA/propionyl-CoA/long-chain acyl-CoA carboxylase, biotin carboxylase, biotin carboxyl carrier protein: KALB_7969; acetyl-CoA/propionyl-CoA carboxylase carboxyl transferase subunit: KALB_1214.
  3-Hydroxypropionyl-CoA <=> Propenoyl-CoA. 3-Hydroxypropionyl-CoA <=> Propenoyl-CoA + H2O (R03045, EC 4.2.1.17). Catalysed by enoyl-CoA hydratase: KALB_3289, KALB_7491, KALB_8280; 3-hydroxyacyl-CoA dehydrogenase / enoyl-CoA hydratase / 3-hydroxybutyryl-CoA epimerase: KALB_7733.
  Propanoyl-CoA <=> (S)-Methylmalonyl-CoA. ATP + Propanoyl-CoA + HCO3- <=> ADP + Orthophosphate + (S)-Methylmalonyl-CoA (R01859, EC 6.4.1.3). Catalysed by acetyl-CoA/propionyl-CoA/long-chain acyl-CoA carboxylase, biotin carboxylase, biotin carboxyl carrier protein: KALB_7969; acetyl-CoA/propionyl-CoA carboxylase carboxyl transferase subunit: KALB_1214; propionyl-CoA/long-chain acyl-CoA carboxylase carboxyl transferase subunit: KALB_7963; acyl-CoA carboxylase epsilon subunit: KALB_7964.
  (S)-Methylmalonyl-CoA <=> (R)-Methylmalonyl-CoA. (R)-Methylmalonyl-CoA <=> (S)-Methylmalonyl-CoA (R02765, EC 5.1.99.1). Catalysed by methylmalonyl-CoA/ethylmalonyl-CoA epimerase: KALB_7547.
  (R)-Methylmalonyl-CoA <=> Succinyl-CoA (R00833, EC 5.4.99.2). Catalysed by methylmalonyl-CoA mutase: KALB_2858, KALB_2859.
  (3S)-Citramalyl-CoA <=> Acetyl-CoA + Pyruvate (R00237, EC 4.1.3.25). Catalysed by malyl-CoA/(S)-citramalyl-CoA lyase: KALB_2473.
  Crotonoyl-CoA <=> (S)-3-Hydroxybutanoyl-CoA. (S)-3-Hydroxybutanoyl-CoA <=> Crotonoyl-CoA + H2O (R03026, EC 4.2.1.17). Catalysed by enoyl-CoA hydratase: KALB_3289, KALB_7491, KALB_8280; 3-hydroxyacyl-CoA dehydrogenase / enoyl-CoA hydratase / 3-hydroxybutyryl-CoA epimerase: KALB_7733.
  (S)-3-Hydroxybutanoyl-CoA <=> Acetoacetyl-CoA. (S)-3-Hydroxybutanoyl-CoA + NAD+ <=> Acetoacetyl-CoA + NADH + H+ (R01975, EC 1.1.1.35). Catalysed by 3-hydroxyacyl-CoA dehydrogenase / enoyl-CoA hydratase / 3-hydroxybutyryl-CoA epimerase: KALB_7733.
  Acetoacetyl-CoA <=> Acetyl-CoA. 2 Acetyl-CoA <=> CoA + Acetoacetyl-CoA (R00238, EC 2.3.1.16, 2.3.1.9). Catalysed by acetyl-CoA C-acetyltransferase: KALB_1927, KALB_3392, KALB_3397, KALB_6381, KALB_7546, KALB_7732, KALB_838, KALB_8678; acetyl-CoA acyltransferase: KALB_2159, KALB_6813.

The pathway described above: Microbial metabolism in diverse environments - Kutzneria albida
KEGG pathway kal01120
Class: Pathway map
